A KEGG organism pathway
Organism: Pseudomonas sp. W03 (Prokaryotes > Bacteria > other Gammaproteobacteria > Pseudomonas)
The steps and any description are KEGG's general ones. This genome's genes are matched to them by orthology.

Reaction sequence 1:
(1) GTP => 2,5-Diamino-6-(5-phospho-D-ribosylamino)pyrimidin-4(3H)-one. GTP + 4 H2O <=> Formate + 2,5-Diamino-6-(5-phospho-D-ribosylamino)pyrimidin-4(3H)-one + 2 Orthophosphate (R00425, EC 3.5.4.25). Catalysed by GTP cyclohydrolase II: ribA (SD196_03440); 3,4-dihydroxy 2-butanone 4-phosphate synthase / GTP cyclohydrolase II: ribBA (SD196_03405), SD196_11825.
(2) 2,5-Diamino-6-(5-phospho-D-ribosylamino)pyrimidin-4(3H)-one => 5-Amino-6-(5'-phosphoribosylamino)uracil. 2,5-Diamino-6-(5-phospho-D-ribosylamino)pyrimidin-4(3H)-one + H2O <=> 5-Amino-6-(5'-phosphoribosylamino)uracil + Ammonia (R03459, EC 3.5.4.26). Catalysed by diaminohydroxyphosphoribosylaminopyrimidine deaminase / 5-amino-6-(5-phosphoribosylamino)uracil reductase: ribD (SD196_03395).
(3) 5-Amino-6-(5'-phosphoribosylamino)uracil => 5-Amino-6-(5'-phospho-D-ribitylamino)uracil. 5-Amino-6-(5'-phospho-D-ribitylamino)uracil + NADP+ <=> 5-Amino-6-(5'-phosphoribosylamino)uracil + NADPH + H+ (R03458, EC 1.1.1.193). Catalysed by diaminohydroxyphosphoribosylaminopyrimidine deaminase / 5-amino-6-(5-phosphoribosylamino)uracil reductase: ribD.
(4) 5-Amino-6-(5'-phospho-D-ribitylamino)uracil => 5-Amino-6-(1-D-ribitylamino)uracil. 5-Amino-6-(5'-phospho-D-ribitylamino)uracil + H2O <=> 5-Amino-6-(1-D-ribitylamino)uracil + Orthophosphate (R07280, EC 3.1.3.104). Catalysed by FMN hydrolase / 5-amino-6-(5-phospho-D-ribitylamino)uracil phosphatase: SD196_26195.
(5) New starting compound: D-Ribulose 5-phosphate => L-3,4-Dihydroxybutan-2-one 4-phosphate. D-Ribulose 5-phosphate <=> L-3,4-Dihydroxybutan-2-one 4-phosphate + Formate (R07281, EC 4.1.99.12). Catalysed by 3,4-dihydroxy 2-butanone 4-phosphate synthase / GTP cyclohydrolase II: ribBA, SD196_11825.
(6) 5-Amino-6-(1-D-ribitylamino)uracil + L-3,4-Dihydroxybutan-2-one 4-phosphate => 6,7-Dimethyl-8-(D-ribityl)lumazine. 5-Amino-6-(1-D-ribitylamino)uracil + L-3,4-Dihydroxybutan-2-one 4-phosphate <=> 6,7-Dimethyl-8-(D-ribityl)lumazine + 2 H2O + Orthophosphate (R04457, EC 2.5.1.78). Catalysed by 6,7-dimethyl-8-ribityllumazine synthase: ribE (SD196_03410).
(7) 6,7-Dimethyl-8-(D-ribityl)lumazine => Riboflavin. 2 6,7-Dimethyl-8-(D-ribityl)lumazine <=> Riboflavin + 5-Amino-6-(1-D-ribitylamino)uracil (R00066, EC 2.5.1.9). Catalysed by riboflavin synthase: SD196_03400.
(8) Riboflavin => FMN. ATP + Riboflavin <=> ADP + FMN (R00549, EC 2.7.1.26). Catalysed by riboflavin kinase / FMN adenylyltransferase: ribF (SD196_04475).
(9) FMN => FAD. ATP + FMN <=> Diphosphate + FAD (R00161, EC 2.7.7.2). Catalysed by riboflavin kinase / FMN adenylyltransferase: ribF.

Further reactions:
* FMN => Riboflavin. FMN + H2O <=> Riboflavin + Orthophosphate (R00548, EC 3.1.3.102). Catalysed by FMN hydrolase / 5-amino-6-(5-phospho-D-ribitylamino)uracil phosphatase: SD196_26195.
* FMN => Reduced FMN. Reduced FMN + NAD+ <=> FMN + NADH + H+ (R05705, EC 1.5.1.36). Catalysed by flavin reductase (NADH): hpaC (SD196_15315).
* Reduced FMN => Dimethylbenzimidazole. Reduced FMN + Oxygen <=> Dimethylbenzimidazole + D-Erythrose 4-phosphate + H2O (R09083, EC 1.13.11.79). Catalysed by 5,6-dimethylbenzimidazole synthase: bluB (SD196_07595).
* Dimethylallyl phosphate + Reduced FMN => Prenylated FMNH2. Dimethylallyl phosphate + Reduced FMN <=> Prenylated FMNH2 + Orthophosphate (R11225, EC 2.5.1.129). Catalysed by flavin prenyltransferase: ubiX (SD196_04050), SD196_12505.
* FMN => Reduced FMN. Reduced FMN + NADP+ <=> FMN + NADPH + H+ (R05706, EC 1.5.1.38). Catalysed by FMN reductase: msuE (SD196_16185), ssuE (SD196_19890).
* Riboflavin => Reduced riboflavin. Reduced riboflavin + NAD+ <=> Riboflavin + NADH + H+ (R09750, EC 1.5.1.36). Catalysed by flavin reductase (NADH): hpaC.
* FAD => FADH2. FADH2 + NAD+ <=> FAD + NADH + H+ (R09748, EC 1.5.1.36). Catalysed by flavin reductase (NADH): hpaC.
* Dimethylallyl diphosphate => Dimethylallyl phosphate. Dimethylallyl diphosphate + H2O <=> Dimethylallyl phosphate + Orthophosphate (R12896, EC 3.6.1.-). Catalysed by ADP-ribose diphosphatase: SD196_24550.

This pathway is Riboflavin metabolism - Pseudomonas sp. W03.
KEGG pathway pswo00740
Class: Metabolism > Metabolism of cofactors and vitamins

Modules complete in this genome:
* Riboflavin biosynthesis, plants and bacteria, GTP => riboflavin/FMN/FAD (M00125)
